# Cardiolipin Biosynthesis CL(16:1(9Z)/18:4(6Z,9Z,12Z,15Z)/18:0/20:3(11Z,14Z,17Z)) (SMP0210445)

Organism: Homo sapiens
Category: Metabolic

## Description
Cardiolipin (CL) is an important component of the inner mitochondrial membrane where it constitutes about 20% of the total lipid composition. It is essential for the optimal function of numerous enzymes that are involved in mitochondrial energy metabolism (Wikipedia). Cardiolipin biosynthesis occurs mainly in the mitochondria, but there also exists an alternative synthesis route for CDP-diacylglycerol that takes place in the endoplasmic reticulum. This second route may supplement this pathway. All membrane-localized enzymes are coloured dark green in the image. First, dihydroxyacetone phosphate (or glycerone phosphate) from glycolysis is used by the cytosolic enzyme glycerol-3-phosphate dehydrogenase [NAD(+)] to synthesize sn-glycerol 3-phosphate. Second, the mitochondrial outer membrane enzyme glycerol-3-phosphate acyltransferase esterifies an acyl-group to the sn-1 position of sn-glycerol 3-phosphate to form 1-acyl-sn-glycerol 3-phosphate (lysophosphatidic acid or LPA). Third, the enzyme 1-acyl-sn-glycerol-3-phosphate acyltransferase converts LPA into phosphatidic acid (PA or 1,2-diacyl-sn-glycerol 3-phosphate) by esterifying an acyl-group to the sn-2 position of the glycerol backbone. PA is then transferred to the inner mitochondrial membrane to continue cardiolipin synthesis. Fourth, magnesium-dependent phosphatidate cytidylyltransferase catalyzes the conversion of PA into CDP-diacylglycerol. Fifth, CDP-diacylglycerol--glycerol-3-phosphate 3-phosphatidyltransferase synthesizes phosphatidylglycerophosphate (PGP). Sixth, phosphatidylglycerophosphatase and protein-tyrosine phosphatase dephosphorylates PGP to form phosphatidylglycerol (PG). Last, cardiolipin synthase catalyzes the synthesis of cardiolipin by transferring a phosphatidyl group from a second CDP-diacylglycerol to PG. It requires a divalent metal cation cofactor.

## Proteins
Glycerol-3-phosphate dehydrogenase [NAD(+)], cytoplasmic (GPD1, P21695); 1-Acyl-sn-glycerol-3-phosphate acyltransferase epsilon (AGPAT5, Q9NUQ2); Phosphatidate cytidylyltransferase 2 (CDS2, O95674); CDP-diacylglycerol--glycerol-3-phosphate 3-phosphatidyltransferase, mitochondrial (PGS1, Q32NB8); Phosphatidylglycerophosphatase and protein-tyrosine phosphatase 1 (PTPMT1, Q8WUK0); Cardiolipin synthase (CRLS1, Q9UJA2); Glycerol-3-phosphate acyltransferase

## Genes in the diagram
GPAM

## Metabolites
Coenzyme A; Cytidine monophosphate; Cytidine triphosphate; Dihydroxyacetone phosphate; Glycerol 3-phosphate; Hydrogen Ion; LysoPA(16:1(9Z)/0:0); NAD; NADH; PA(16:1(9Z)/18:4(6Z,9Z,12Z,15Z)); PG(16:0/16:0); Phosphate; Pyrophosphate; Stearidonoyl-CoA; Water

## Reactions among these elements
1. Dihydroxyacetone phosphate + NADH => Glycerol 3-phosphate + NAD; catalyst: Glycerol-3-phosphate dehydrogenase [NAD(+)], cytoplasmic (GPD1)
2. LysoPA(16:1(9Z)/0:0) + Stearidonoyl-CoA => Coenzyme A + PA(16:1(9Z)/18:4(6Z,9Z,12Z,15Z)); catalyst: 1-Acyl-sn-glycerol-3-phosphate acyltransferase epsilon

## References
PMID 16678169, PMID 21173190, PMID 22409430, PMID 18238778, PMID 16460752, PMID 24549054, PMID 7772607, PMID 14702039, PMID 17974005